A KEGG organism pathway
Organism: Microbacterium sp. A8/3-1 (Prokaryotes > Bacteria > Actinomycetota > Microbacterium)
Projected from a reference pathway through KEGG orthologs, so not all of it need apply to this organism.
Only part of this genome's gene assignments is listed here.

[Reactions]
L-Glutamate => L-Glutamyl-tRNA(Glu). tRNA(Glu) + L-Glutamate + ATP <=> L-Glutamyl-tRNA(Glu) + Diphosphate + AMP (R05578, EC 6.1.1.17). Catalysed by glutamyl-tRNA synthetase: gltX (ABS642_04975).

Name of this pathway: Porphyrin metabolism - Microbacterium sp. A8/3-1
KEGG pathway mian00860
Class: Metabolism > Metabolism of cofactors and vitamins
